AGORA2 Enterococcus faecalis 2630V05: Cholesterol metabolism
Organism: Enterococcus faecalis 2630V05
4 reactions and 5 genes.

1. Dimethylallyltranstransferase (DMATT), EC 2.5.1.1
   Dimethylallyl diphosphate + Isopentenyl diphosphate -> Geranyl diphosphate + Diphosphate  (cytosol)
   Genes: unknown gene and Q9M_RS14000 and unknown genes

2. Geranyltranstransferase (GRTT), EC 2.5.1.10
   Geranyl diphosphate + Isopentenyl diphosphate -> Farnesyl diphosphate + Diphosphate  (cytosol)
   Genes: unknown genes and Q9M_RS14000 and unknown gene

3. Farnesyltranstransferase (FRTT), EC 2.5.1.29
   Farnesyl diphosphate + Isopentenyl diphosphate -> 2-trans,6-trans,10-trans-geranylgeranyl diphosphate(3-) + Diphosphate  (cytosol)
   Genes: (Q9M_RS15930 or Q9M_RS08440) or Q9M_RS15935

4. Farnesyltranstransferase (Trans, Trans, Cis-Geranylgeranyl Diphosphate-Generating) (FT), EC 2.5.1.-
   Farnesyl diphosphate + Isopentenyl diphosphate -> Diphosphate + trans,trans,cis-Geranylgeranyl diphosphate  (cytosol)
   Genes: Q9M_RS09760